Peptidoglycan biosynthesis - Dolichospermum sp. UKL201
KEGG pathway doz00550
Organism: Dolichospermum sp. UKL201 (Prokaryotes > Bacteria > Cyanobacteriota > Dolichospermum)
Derived from the reference map by orthology, which does not show that the pathway is active here.
Only part of this genome's gene assignments is listed here.
Class: Metabolism > Glycan biosynthesis and metabolism

Reactions
UDP-N-acetyl-alpha-D-glucosamine => UDP-N-acetyl-3-(1-carboxyvinyl)-D-glucosamine. Phosphoenolpyruvate + UDP-N-acetyl-alpha-D-glucosamine <=> UDP-N-acetyl-3-(1-carboxyvinyl)-D-glucosamine + Orthophosphate (R00660, EC 2.5.1.7). Catalysed by UDP-N-acetylglucosamine 1-carboxyvinyltransferase: murA (HEP80_14590).
UDP-N-acetyl-3-(1-carboxyvinyl)-D-glucosamine => UDP-N-acetylmuramate. UDP-N-acetylmuramate + NAD+ <=> UDP-N-acetyl-3-(1-carboxyvinyl)-D-glucosamine + NADH + H+ (R03191, EC 1.3.1.98). Catalysed by UDP-N-acetylmuramate dehydrogenase: murB (HEP80_02850).
UDP-N-acetylmuramoyl-L-alanine => UDP-N-acetylmuramoyl-L-alanyl-D-glutamate. ATP + UDP-N-acetylmuramoyl-L-alanine + D-Glutamate <=> ADP + Orthophosphate + UDP-N-acetylmuramoyl-L-alanyl-D-glutamate (R02783, EC 6.3.2.9). Catalysed by UDP-N-acetylmuramoylalanine--D-glutamate ligase: HEP80_02155.
MurAc(oyl-L-Ala-D-gamma-Glu-L-Lys-D-Ala-D-Ala)-diphospho-undecaprenol => Undecaprenyl-diphospho-N-acetylmuramoyl-(N-acetylglucosamine)-L-alanyl-gamma-D-glutamyl-L-lysyl-D-alanyl-D-alanine. MurAc(oyl-L-Ala-D-gamma-Glu-L-Lys-D-Ala-D-Ala)-diphospho-undecaprenol + UDP-N-acetyl-alpha-D-glucosamine <=> Undecaprenyl-diphospho-N-acetylmuramoyl-(N-acetylglucosamine)-L-alanyl-gamma-D-glutamyl-L-lysyl-D-alanyl-D-alanine + UDP (R05662, EC 2.4.1.227). Catalysed by UDP-N-acetylglucosamine--N-acetylmuramyl-(pentapeptide) pyrophosphoryl-undecaprenol N-acetylglucosamine transferase: murG (HEP80_03805).
Undecaprenyl-diphospho-N-acetylmuramoyl-L-alanyl-D-glutamyl-meso-2,6-diaminopimeloyl-D-alanyl-D-alanine => Undecaprenyl-diphospho-N-acetylmuramoyl-(N-acetylglucosamine)-L-alanyl-D-glutamyl-meso-2,6-diaminopimeloyl-D-alanyl-D-alanine. Undecaprenyl-diphospho-N-acetylmuramoyl-L-alanyl-D-glutamyl-meso-2,6-diaminopimeloyl-D-alanyl-D-alanine + UDP-N-acetyl-alpha-D-glucosamine <=> Undecaprenyl-diphospho-N-acetylmuramoyl-(N-acetylglucosamine)-L-alanyl-D-glutamyl-meso-2,6-diaminopimeloyl-D-alanyl-D-alanine + UDP (R05032, EC 2.4.1.227). Catalysed by UDP-N-acetylglucosamine--N-acetylmuramyl-(pentapeptide) pyrophosphoryl-undecaprenol N-acetylglucosamine transferase: murG.
UDP-N-acetyl-3-(1-carboxyvinyl)-D-glucosamine => UDP-N-acetylmuramate. UDP-N-acetylmuramate + NADP+ <=> UDP-N-acetyl-3-(1-carboxyvinyl)-D-glucosamine + NADPH + H+ (R03192, EC 1.3.1.98). Catalysed by UDP-N-acetylmuramate dehydrogenase: murB.

Other genes on the map
HEP80_13350: penicillin-binding protein 2 [K03587; EC 3.4.16.4]
pbpC (HEP80_13485): penicillin-binding protein 1C [K05367; EC 2.4.99.28]
mrdA (HEP80_14310): penicillin-binding protein 2 [K05515; EC 3.4.16.4]
rodA (HEP80_05900): peptidoglycan glycosyltransferase [K05837; EC 2.4.99.28]
